AGORA2 Escherichia coli DEC4C: Fructose and mannose metabolism
Organism: Escherichia coli DEC4C
33 reactions and 55 genes.

1. Alditol:NADP+ 1-oxidoreductase
   Glycitol + NADP+ ⇌ Aldose + H+ + NADPH  (cytosol)
   Genes: WP_001186359.1

2. Alditol:NAD+ 1-oxidoreductase
   Glycitol + NAD+ ⇌ Aldose + H+ + NADH  (cytosol)
   Genes: WP_001186359.1

3. alpha-D-Glucose:NADP+ 1-oxidoreductase
   NADP+ + D-glucitol ⇌ D-glucose + H+ + NADPH  (cytosol)
   Genes: WP_001186359.1

4. xylose isomerase, EC 5.3.1.5
   D-glucose ⇌ D-Fructose  (cytosol)
   Genes: (WP_001149589.1 or BC28_RS06025) or (WP_000789986.1 or BC28_RS02880)

5. D-Fructose 2-phosphate phosphatase
   beta-D-Fructose 2-phosphate + H2O ⇌ D-Fructose + H+ + phosphate  (cytosol)
   Genes: WP_001302045.1

6. Hexokinase (D-Fructose:ATP), EC 2.7.1.1, 2.7.1.4
   ATP + D-Fructose → ADP + D-Fructose 6-phosphate + H+  (cytosol)

7. ADP:D-fructose-6-phosphate 1-phosphotransferase
   ADP + D-Fructose 6-phosphate ⇌ AMP + D-Fructose 1,6-bisphosphate + H+  (cytosol)
   Genes: WP_000621641.1 or WP_001300603.1 or BC28_RS04815

8. mannitol-1-phosphate 5-dehydrogenase, EC 1.1.1.17
   D-Mannitol 1-phosphate + NAD+ ⇌ D-Fructose 6-phosphate + H+ + NADH  (cytosol)
   Genes: (BC28_RS05900 or WP_000645404.1) or (WP_000645404.1 or BC28_RS05900)

9. Mannose-6-Phosphate Isomerase, EC 5.3.1.8
   D-Mannose 6-phosphate ⇌ D-Fructose 6-phosphate  (cytosol)
   Genes: WP_001170658.1 or BC28_RS13190 or BC28_RS15560 or BC28_RS13115

10. sorbitol-6-phosphate dehydrogenase, EC 1.1.1.140
   NAD+ + D-Sorbitol 6-phosphate ⇌ D-Fructose 6-phosphate + H+ + NADH  (cytosol)
   Genes: (BC28_RS02905 or WP_001195421.1 or BC28_RS10105) or (BC28_RS10105 or WP_001195421.1 or BC28_RS02905)

11. Ketohexokinase, EC 2.7.1.3
   ATP + D-Fructose → ADP + D-Fructose 1-phosphate + H+  (cytosol)
   Genes: BC28_RS00325

12. D-Fructose 1-Phosphate D-Glyceraldehyde-3-Phosphate-Lyase, EC 4.1.2.13
   D-Fructose 1-phosphate ⇌ Dihydroxyacetone phosphate + D-Glyceraldehyde  (cytosol)
   Genes: BC28_RS09000 or WP_000440775.1

13. L-fuculose 1-phosphate aldolase, EC 4.1.2.17
   L-Fuculose 1-phosphate ⇌ Dihydroxyacetone phosphate + (S)-lactaldehyde  (cytosol)
   Genes: BC28_RS09625 or BC28_RS08050

14. Rhamnulose-1-phosphate aldolase, EC 4.1.2.19
   L-Rhamnulose 1-phosphate ⇌ Dihydroxyacetone phosphate + (S)-lactaldehyde  (cytosol)
   Genes: WP_001179721.1 or BC28_RS03785

15. Triokinase, EC 2.7.1.28
   ATP + D-Glyceraldehyde → ADP + Glyceraldehyde 3-phosphate + H+  (cytosol)
   Genes: BC28_RS23035 or WP_001301934.1 or WP_000706350.1

16. alpha-D-mannosyl-3-phosphoglycerate phosphohydrolase
   2-(alpha-D-Mannosyl)-3-phosphoglycerate + H2O ⇌ H+ + 2(alpha-D-Mannosyl)-D-glycerate + phosphate  (cytosol)
   Genes: WP_001303848.1

17. ATP:erythritol 4-phosphotransferase
   ATP + Erythritol ⇌ ADP + D-Erythritol 4-phosphate  (cytosol)
   Genes: BC28_RS03485 or WP_000136788.1

18. Fructose-2, 6-Bisphosphate 2-Phosphatase, EC 3.1.3.46
   beta-D-fructofuranose 2,6-bisphosphate(4-) + H2O → D-Fructose 6-phosphate + phosphate  (cytosol)
   Genes: BC28_RS23130

19. L-fucose isomerase, EC 5.3.1.25
   L-fucose ⇌ L-fuculose  (cytosol)
   Genes: BC28_RS09615 or WP_001033898.1

20. L-fuculokinase, EC 2.7.1.51
   ATP + L-fuculose → ADP + L-Fuculose 1-phosphate + H+  (cytosol)
   Genes: WP_000808390.1 or BC28_RS09610

21. Fucokinase, EC 2.7.1.52
   ATP + L-fucose → ADP + L-Fucose 1-phosphate + H+  (cytosol)
   Genes: WP_000091263.1 or BC28_RS12380

22. Hexokinase (D-Mannose:ATP), EC 2.7.1.1, 2.7.1.7
   ATP + D-Mannose → ADP + H+ + D-Mannose 6-phosphate  (cytosol)

23. Phosphomannomutase, EC 5.4.2.8
   D-Mannose 1-phosphate ⇌ D-Mannose 6-phosphate  (cytosol)
   Genes: BC28_RS13195 or BC28_RS13120

24. Mannose-1-Phosphate Guanylyltransferase (GDP), EC 2.7.7.22
   GDP + H+ + D-Mannose 1-phosphate → GDP-alpha-D-mannose(2-) + phosphate  (cytosol)
   Genes: (BC28_RS13190 or BC28_RS13115) or (BC28_RS13115 or BC28_RS13190)

25. GDP-D-Mannose Dehydratase, EC 4.2.1.47
   GDP-alpha-D-mannose(2-) → GDP-4-dehydro-6-deoxy-alpha-D-mannose(2-) + H2O  (cytosol)
   Genes: WP_000048190.1 or BC28_RS13180 or BC28_RS13095 or WP_000169624.1

26. GDP-L-Fucose Synthase, EC 1.1.1.271
   GDP-4-dehydro-6-deoxy-alpha-D-mannose(2-) + H+ + NADPH → GDP-L-fucose(2-) + NADP+  (cytosol)
   Genes: BC28_RS13100

27. Alpha-galactosidase (EC 3.2.1.22)
   H2O + mannotriose (beta-1,4) ⇌ D-Galactose + Melibiose  (cytosol)
   Genes: BC28_RS02325

28. mannitol 1 phosphatase
   H2O + D-Mannitol 1-phosphate → D-Mannitol + phosphate  (cytosol)
   Genes: BC28_RS20370

29. L-rhamnose isomerase, EC 5.3.1.14
   L-Rhamnose ⇌ L-Rhamnulose  (cytosol)
   Genes: (BC28_RS03780 or WP_001301857.1) or (BC28_RS03780 or WP_001301857.1)

30. rhamnulokinase, EC 2.7.1.5
   ATP + L-Rhamnulose → ADP + H+ + L-Rhamnulose 1-phosphate  (cytosol)
   Genes: WP_000144081.1 or BC28_RS03775

31. salicylaldehyde:NAD+ oxidoreductase
   H2O + NAD+ + Salicylaldehyde ⇌ 2 H+ + NADH + Salicylic acid, o-Hydroxybenzoic acid  (cytosol)
   Genes: WP_000799956.1 or BC28_RS06870

32. L-sorbose 1-phosphate reductase, EC 1.1.1.-
   NADPH + L-Sorbose 1-phosphate ⇌ NADP+ + D-Sorbitol 6-phosphate  (cytosol)
   Genes: WP_000858548.1 or BC28_RS02930

33. Xylitol:NADP+ oxidoreductase, EC 1.1.1.179
   NADP+ + xylitol ⇌ H+ + NADPH + aldehydo-D-xylose  (cytosol)
   Genes: WP_001186359.1

Genes: WP_000621641.1, WP_001300603.1, BC28_RS04815, WP_001186359.1, WP_001303848.1, WP_001302045.1, BC28_RS03485, WP_000136788.1, BC28_RS09000, WP_000440775.1, BC28_RS23130, BC28_RS09615, WP_001033898.1, WP_000808390.1, BC28_RS09610, BC28_RS09625, BC28_RS08050, WP_000091263.1, BC28_RS12380, BC28_RS13100, WP_000048190.1, BC28_RS13180, BC28_RS13095, WP_000169624.1, BC28_RS00325, BC28_RS05900, WP_000645404.1, BC28_RS13190, BC28_RS13115, WP_001170658.1, BC28_RS15560, BC28_RS02325, BC28_RS20370, BC28_RS13195, BC28_RS13120, BC28_RS03780, WP_001301857.1, WP_000144081.1, BC28_RS03775, WP_001179721.1, BC28_RS03785, BC28_RS02905, WP_001195421.1, BC28_RS10105, WP_000799956.1, BC28_RS06870, WP_000858548.1, BC28_RS02930, BC28_RS23035, WP_001301934.1, WP_000706350.1, WP_001149589.1, BC28_RS06025, WP_000789986.1, BC28_RS02880